# Cardiolipin Biosynthesis CL(a-13:0/i-14:0/i-22:0/a-17:0)[rac] (SMP0560142)

Organism: Bos taurus
Category: Metabolite Pathway / Metabolic
Propagated by homology from SMP0389757

## Description
Cardiolipin (CL) is an important component of the inner mitochondrial membrane where it constitutes about 20% of the total lipid composition. It is essential for the optimal function of numerous enzymes that are involved in mitochondrial energy metabolism (Wikipedia). Cardiolipin biosynthesis occurs mainly in the mitochondria, but there also exists an alternative synthesis route for CDP-diacylglycerol that takes place in the endoplasmic reticulum. This second route may supplement this pathway. All membrane-localized enzymes are coloured dark green in the image. First, dihydroxyacetone phosphate (or glycerone phosphate) from glycolysis is used by the cytosolic enzyme glycerol-3-phosphate dehydrogenase [NAD(+)] to synthesize sn-glycerol 3-phosphate. Second, the mitochondrial outer membrane enzyme glycerol-3-phosphate acyltransferase esterifies an acyl-group to the sn-1 position of sn-glycerol 3-phosphate to form 1-acyl-sn-glycerol 3-phosphate (lysophosphatidic acid or LPA). Third, the enzyme 1-acyl-sn-glycerol-3-phosphate acyltransferase converts LPA into phosphatidic acid (PA or 1,2-diacyl-sn-glycerol 3-phosphate) by esterifying an acyl-group to the sn-2 position of the glycerol backbone. PA is then transferred to the inner mitochondrial membrane to continue cardiolipin synthesis. Fourth, magnesium-dependent phosphatidate cytidylyltransferase catalyzes the conversion of PA into CDP-diacylglycerol. Fifth, CDP-diacylglycerol--glycerol-3-phosphate 3-phosphatidyltransferase synthesizes phosphatidylglycerophosphate (PGP). Sixth, phosphatidylglycerophosphatase and protein-tyrosine phosphatase dephosphorylates PGP to form phosphatidylglycerol (PG). Last, cardiolipin synthase catalyzes the synthesis of cardiolipin by transferring a phosphatidyl group from a second CDP-diacylglycerol to PG. It requires a divalent metal cation cofactor.

## Reactions among these elements
1. Dihydroxyacetone phosphate + NADH => Glycerol 3-phosphate + NAD; catalyst: Glycerol-3-phosphate dehydrogenase [NAD(+)], cytoplasmic (GPD1)
2. Anteisotridecanoyl-CoA + Glycerol 3-phosphate => Coenzyme A + LysoPA(a-13:0/0:0); catalyst: Glycerol-3-phosphate acyltransferase
3. LysoPA(a-13:0/0:0) + Isotetradecanoyl-CoA => PA(a-13:0/i-14:0) + Coenzyme A; catalyst: 1-Acyl-sn-glycerol-3-phosphate acyltransferase epsilon
4. Cytidine triphosphate + PA(a-13:0/i-14:0) => Pyrophosphate + CDP-DG(a-13:0/i-14:0); catalyst: Phosphatidate cytidylyltransferase 2
5. CDP-DG(a-13:0/i-14:0) + Glycerol 3-phosphate => PGP(a-13:0/i-14:0) + Cytidine monophosphate; catalyst: CDP-diacylglycerol--glycerol-3-phosphate 3-phosphatidyltransferase, mitochondrial

## Proteins
Glycerol-3-phosphate dehydrogenase [NAD(+)], cytoplasmic (GPD1, Q5EA88); Glycerol-3-phosphate dehydrogenase [NAD(+)], cytoplasmic (GPD1, Q2HJE6); Phosphatidate cytidylyltransferase 2 (CDS2, A0JNC1); CDP-diacylglycerol--glycerol-3-phosphate 3-phosphatidyltransferase, mitochondrial (PGS1, Q2KJ28); Glycerol-3-phosphate acyltransferase; 1-Acyl-sn-glycerol-3-phosphate acyltransferase epsilon; Phosphatidylglycerophosphatase and protein-tyrosine phosphatase 1; Cardiolipin synthase

## Genes in the diagram
GPAM, AGPAT4, PTPMT1, CRLS1

## Metabolites
Anteisotridecanoyl-CoA; CDP-DG(a-13:0/i-14:0); CDP-DG(i-22:0/a-17:0); Coenzyme A; Cytidine monophosphate; Cytidine triphosphate; Dihydroxyacetone phosphate; Glycerol 3-phosphate; Hydrogen Ion; Isotetradecanoyl-CoA; LysoPA(a-13:0/0:0); NAD; NADH; PA(a-13:0/i-14:0); PG(16:0/16:0); PGP(a-13:0/i-14:0); Phosphate; Pyrophosphate; Water

## References
PMID 16305752, PMID 16276094, PMID 19393038